PC9.15_draft (dr-richard-barker/Myco_tissue_RNAseq), a genome-scale metabolic model of an organism or community that the file does not name: subsystems with one or two reactions (part 2 of 2)
The model file names no subsystems; reactions are grouped by the subsystem or pathway that their identifiers have in BiGG, VMH, KEGG or MetaCyc, so a group may be only a fragment of its pathway.

1. inositol oxygenase, EC 1.13.99.1
   O2 + L-Inositol => D-glucuronic acid + H2O + H+  (cytosol)
   Genes: KAJ8693407.1
Subsystem: UDP-alpha-D-glucuronate biosynthesis (from myo-inositol)

1. proline oxidase, EC 1.5.1.2
   L-Proline + NAD(P)+ => 2 H+ + 1-Pyrroline-5-carboxylate + NADH-P-OR-NOP  (cytosol)
   Genes: KAJ8700291.1
Subsystem: L-arginine degradation VI (arginase 2 pathway)

1. 5-exo-hydroxycamphor dehydrogenase, EC 1.1.1.-, 1.1.1.1, 1.1.1.327
   (+)-exo-5-Hydroxycamphor + NAD <=> 2,5-Diketocamphane + NADH + H+  (cytosol)
   Genes: KAJ8693668.1 or KAJ8699141.1 or KAJ8699142.1
Subsystem: (+)-camphor degradation

1. 2,5-diamino-6-(ribosylamino)-4(3H)-pyrimidinone 5'-phosphate reductase, EC 1.1.1.302
   2,5-diamino-6-ribitylamino-4(3H)-pyrimidinone 5'-phosphate + NAD(P)+ => H+ + 2,5-Diamino-6-(5'-phosphoribosylamino)-4-pyrimidineone + NADH-P-OR-NOP  (cytosol)
   Genes: KAJ8702090.1 or KAJ8702091.1
Subsystem: flavin biosynthesis II (archaea)

1. 5-methylsalicylate hydroxylase, EC 1.14.13.1
   5-methylsalicylate + NADH + O2 + 2 H+ => H2O + NAD + CO2 + 4-Methylcatechol  (cytosol)
   Genes: KAJ8689035.1 or KAJ8691791.1 or KAJ8695670.1 or KAJ8696388.1 or KAJ8702122.1
2. RXNQT-4366, EC 3.1.1.1
   Methyl salicylate + H2O <=> H+ + Methanol + SALC  (cytosol)
   Genes: KAJ8688757.1
Subsystem: methylsalicylate degradation

1. RXN-10655, EC 1.1.1.100
   3-oxo-cis-D7-tetradecenoyl-ACPs + NADPH => 3-hydroxy-cis-D7-tetraecenoyl-ACPs + NADP + H+  (cytosol)
   Genes: KAJ8691843.1 or KAJ8699194.1 or KAJ8699195.1 or KAJ8699196.1 or KAJ8699197.1 or KAJ8702453.1 or KAJ8703359.1
2. RXN-10659, EC 1.1.1.100
   3-oxo-cis-D9-hexadecenoyl-ACPs + NADPH => 3-hydroxy-cis-D9-hexaecenoyl-ACPs + NADP  (cytosol)
   Genes: KAJ8691843.1 or KAJ8699194.1 or KAJ8699195.1 or KAJ8699196.1 or KAJ8699197.1 or KAJ8702453.1 or KAJ8703359.1
Subsystem: palmitoleate biosynthesis I (from (5Z)-dodec-5-enoate)

1. RXN-10711, EC 3.1.1.1
   IAA methyl ester + H2O <=> H+ + Methanol + Indoleacetate  (cytosol)
   Genes: KAJ8688757.1
Subsystem: methyl indole-3-acetate interconversion

1. 5-hydroxyindole acetaldehyde reductase, EC 1.1.1.1
   NADH + H+ + 5-Hydroxyindoleacetaldehyde <=> 1H-indole-3-ethanol, 5-hydroxy- + NAD  (cytosol)
   Genes: KAJ8693668.1 or KAJ8699141.1 or KAJ8699142.1
Subsystem: serotonin degradation

1. 3,4-dihydroxyphenylglycol dehydrogenase, EC 1.1.1.1
   3-Methoxy-4-hydroxyphenylethyleneglycol + NAD <=> NADH + H+ + 3-Methoxy-4-hydroxyphenylglycolaldehyde  (cytosol)
   Genes: KAJ8693668.1 or KAJ8699141.1 or KAJ8699142.1
Subsystem: noradrenaline and adrenaline degradation

1. melatonin 6-hydroxylase, EC 1.14.14.1
   Reduced-Flavoproteins + O2 + Melatonin => Oxidized-Flavoproteins + H2O + H+ + 6-Hydroxymelatonin  (cytosol)
   Genes: KAJ8702959.1
2. melatonin O-demethylase, EC 1.14.14.1
   O2 + Melatonin + Reduced-Flavoproteins => N-Acetylserotonin + H2O + Formaldehyde + H+ + Oxidized-Flavoproteins  (cytosol)
   Genes: KAJ8702959.1
Subsystem: melatonin degradation I

1. pyridoxal 5'-phosphate synthase (glutamine hydrolyzing), EC 4.3.3.6
   L-Glutamine + ribose-5-phosphate + Glyceraldehyde3-phosphate => 3 H2O + Phosphate + Pyridoxal phosphate + L-Glutamate + H+  (cytosol)
   Genes: KAJ8699493.1
Subsystem: pyridoxal 5'-phosphate biosynthesis II

1. 3-oxo-glutaryl-[acp] methyl ester reductase, EC 1.1.1.100
   3-Ketoglutaryl-ACP-methyl-ester + NADPH + H+ => 3-Hydroxyglutaryl-ACP-methyl-ester + NADP  (cytosol)
   Genes: KAJ8691843.1 or KAJ8699194.1 or KAJ8699195.1 or KAJ8699196.1 or KAJ8699197.1 or KAJ8702453.1 or KAJ8703359.1
2. 3-oxo-pimeloyl-[acp] methyl ester reductase, EC 1.1.1.100
   3-Ketopimeloyl-ACP-methyl-esters + NADPH + H+ => 3-hydroxypimeloyl-ACP-methyl-esters + NADP  (cytosol)
   Genes: KAJ8691843.1 or KAJ8699194.1 or KAJ8699195.1 or KAJ8699196.1 or KAJ8699197.1 or KAJ8702453.1 or KAJ8703359.1
Subsystem: biotin biosynthesis I

1. manganoxidase, EC 1.11.1.13, 1.16.3.-, 2.4.1.25
   O2 + 4 Mn2+ + 4 H+ => 2 H2O + 4 MANGANESE (III) ION  (cytosol)
   Genes: KAJ8694795.1 or KAJ8699131.1 or KAJ8703301.1
Subsystem: manganese oxidation II

1. chloro-purine nucleoside phosphorylase, EC 2.4.2.1
   5'-CIRP + Adenine => 5'-CHLORO-5'-DEOXYADENOSINE + Phosphate  (cytosol)
   Genes: KAJ8700870.1
Subsystem: salinosporamide A biosynthesis

1. 5'-deoxy-5'-fluoroadenosine phosphorylase, EC 2.4.2.1
   5-fluoro-5-deoxy-D-ribose 1-phosphate + Adenine => 5'-Deoxy-5'-fluoroadenosine + Phosphate  (cytosol)
   Genes: KAJ8700870.1
Subsystem: fluoroacetate and fluorothreonine biosynthesis

1. RXN-12141, EC 3.3.2.10
   (12Z,15Z)-9,10-dihydroxyoctadeca-12,15-dienoate => (12Z,15Z)-9,10-epoxyoctadeca-12,15-dienoate + H2O  (cytosol)
   Genes: KAJ8689862.1 or KAJ8689863.1 or KAJ8697634.1 or KAJ8703282.1
Subsystem: poly-hydroxy fatty acids biosynthesis

1. 4-alpha-glucosyltransferase, EC 2.4.1.25
   ALPHA-D-GLUCOSE => Maltose  (cytosol)
   Genes: KAJ8694795.1
Subsystem: starch degradation V

1. RXN-12253, EC 3.1.1.1, 4.2.1.-
   Phenylcarbinol + H+ + 1-hydroxy-6-oxocyclohex-2-ene-1-carboxylate <=> benzyl 1-hydroxy-6-oxocyclohex-2-ene-1-carboxylate + H2O  (cytosol)
   Genes: KAJ8688757.1
Subsystem: salicortin biosynthesis

1. tRNASer (uridine44-2'-O)-methyltransferase, EC 2.1.1.211
   Uridine44-in-tRNA-Ser + S-Adenosyl-L-methionine => 2-O-Methyluridine44-tRNASer + S-Adenosyl-homocysteine + H+  (cytosol)
   Genes: KAJ8701298.1
2. Gcd10p-Gcd14p, EC 2.1.1.220
   an adenine58 in tRNA + S-Adenosyl-L-methionine => an N1-methyladenine58 in tRNA + S-Adenosyl-homocysteine + H+  (cytosol)
   Genes: KAJ8691628.1 or KAJ8691629.1
Subsystem: tRNA methylation (yeast)

1. RXN-12391, EC 2.4.1.25
   (2R,3S,4R,5R)-2,3,4,5,6-pentahydroxyhexanal => Amylotriose  (cytosol)
   Genes: KAJ8694795.1
Subsystem: starch degradation II

1. RXN-12518, EC 1.3.3.6
   a (5Z)-alkan-5-enoyl-CoA + O2 => a (2E,5Z)-alka-2,5-dienoyl-CoA + H2O2  (cytosol)
   Genes: KAJ8690532.1 or KAJ8690533.1
Subsystem: fatty acid beta-oxidation V (unsaturated, odd number, di-isomerase-dependent)

1. all-trans retinyl-ester hydrolase, EC 3.1.1.1
   All-trans-Retinyl-Esters + H2O => Long-Chain-Fatty-Acids + H+ + Retinol  (cytosol)
   Genes: KAJ8688757.1
2. RXN-12579, EC 3.1.1.3
   Dietary-retinyl-esters + H2O => H+ + Retinol + Long-Chain-Fatty-Acids  (cytosol)
   Genes: KAJ8688765.1 or KAJ8688980.1 or KAJ8688981.1 or KAJ8688982.1 or KAJ8691241.1 or KAJ8691265.1 or KAJ8691274.1 or KAJ8692215.1 or KAJ8692299.1 or KAJ8692445.1 or KAJ8692446.1 or KAJ8692630.1 or KAJ8695888.1 or KAJ8699984.1 or KAJ8700637.1 or KAJ8701635.1 or KAJ8703551.1
Subsystem: retinol biosynthesis

1. thiamin phosphate synthase, EC 2.5.1.3
   (2R,5Z)-4-methyl-5-[2-(phosphonatooxy)ethylidene]-2,5-dihydro-1,3-thiazole-2-carboxylate + 2 H+ + 4-Amino-2-methyl-5-diphosphomethylpyrimidine => CO2 + PPi + Thiamine phosphate  (cytosol)
   Genes: KAJ8699362.1 or KAJ8699363.1
Subsystem: thiamine diphosphate biosynthesis I (E. coli)

1. N,N'-diacetylchitobiose synthase, EC 3.2.1.14
   H2O + Chitodextrins => Chitobiose  (cytosol)
   Genes: KAJ8689868.1 or KAJ8690497.1 or KAJ8692751.1 or KAJ8696895.1 or KAJ8702976.1 or KAJ8702977.1 or KAJ8702978.1
2. chitotriose beta-N-acetylglucosaminidase, EC 3.2.1.52
   H2O + N,N',N''-triacetylchitotriose <=> N-Acetyl-D-glucosamine + Chitobiose  (cytosol)
   Genes: KAJ8690263.1 or KAJ8690264.1 or KAJ8691872.1
Subsystem: chitin degradation II (Vibrio)

1. 3-oxocholest-4-en-26-oate:CoA ligase, EC 6.2.1.3, 6.2.1.42
   (25S),26-3-keto-4-cholestenoate + ATP + CoA => (25S)-3-oxocholest-4-en-26-oyl-CoA + PPi + AMP + H+  (cytosol)
   Genes: KAJ8690565.1
2. 3-[(3aS,4S,7aS)-7a-methyl-1,5-dioxo-octahydro-1H-inden-4-yl]propanoyl-CoA ligase, EC 6.2.1.3, 6.2.1.41
   3-[(3aS,4S,7aS)-7a-methyl-1,5-dioxo-octahydro-1H-inden-4-yl]propanoate + ATP + CoA => 3-[(3aS,4S,7aS)-7a-methyl-1,5-dioxo-octahydro-1H-inden-4-yl]propanoyl-CoA + PPi + AMP + H+  (cytosol)
   Genes: KAJ8690565.1
Subsystem: superpathway of cholesterol degradation I (cholesterol oxidase)

1. NAD(P)H-hydrate epimerase, EC 5.1.99.-, 5.1.99.6
   (6R)-6-beta-hydroxy-1,4,5,6-tetrahydronicotinamide-adenine dinucleotide <=> (6S)-6-beta-Hydroxy-1,4,5,6-tetrahydronicotinamide-adenine dinucleotide  (cytosol)
   Genes: KAJ8691632.1
Subsystem: NADH repair

1. RXN-12968, EC 1.1.1.100
   3-oxo-dihomo gamma linolenoyl-[acp] + H+ + NADH-P-OR-NOP => 3-hydroxy-dihomo gamma linolenoyl [acp] + NAD(P)+  (cytosol)
   Genes: KAJ8691843.1 or KAJ8699194.1 or KAJ8699195.1 or KAJ8699196.1 or KAJ8699197.1 or KAJ8702453.1 or KAJ8703359.1
Subsystem: arachidonate biosynthesis I (6-desaturase, lower eukaryotes)

1. RXN-12994, EC 1.1.1.100
   3-oxo-eicosatrienoyl [acp] + H+ + NADH-P-OR-NOP => 3-hydroxy-eicosatrienoyl [acp] + NAD(P)+  (cytosol)
   Genes: KAJ8691843.1 or KAJ8699194.1 or KAJ8699195.1 or KAJ8699196.1 or KAJ8699197.1 or KAJ8702453.1 or KAJ8703359.1
Subsystem: icosapentaenoate biosynthesis V (8-desaturase, lower eukaryotes)

1. RXN-13099, EC 1.1.1.1
   2-Furancarbinol + NAD <=> Furfural + NADH + H+  (cytosol)
   Genes: KAJ8693668.1 or KAJ8699141.1 or KAJ8699142.1
Subsystem: Furfural degradation

1. (6R)-6beta-hydroxy-1,4,5,6-tetrahydronicotinamide-adenine-dinucleotide-phosphate 6-epimerase, EC 5.1.99.-, 5.1.99.6
   (6R)-6beta-Hydroxy-1,4,5,6-tetrahydronicotinamide-adenine dinucleotide phosphate <=> (6S)-6-beta-Hydroxy-1,4,5,6-tetrahydronicotinamide-adenine dinucleotide 2'-phosphate  (cytosol)
   Genes: KAJ8691632.1
Subsystem: NADPH repair (prokaryotes)

1. RXN-2102, EC 3.1.1.11
   Methylesterified-homogalacturonan + H2O => 1-4-alpha-D-galacturonosyl + H+ + Methanol  (cytosol)
   Genes: KAJ8691847.1 or KAJ8693542.1
2. rxn44061, EC 3.1.1.11
   H2O + Methyl-esterified-homogalacturonan => H+ + Methanol + 1-4-alpha-D-galacturonosyl  (cytosol)
   Genes: KAJ8691847.1 or KAJ8693542.1
Subsystem: pectin degradation I

1. RXN-22, EC 4.3.2.1
   canavaninosuccinate <=> Canavanine + Fumarate  (cytosol)
   Genes: KAJ8700276.1
2. RXN-9, EC 2.1.3.3
   Canaline + Carbamoylphosphate <=> O-(carbamoylamino)-L-homoserine + Phosphate  (cytosol)
   Genes: KAJ8693940.1
Subsystem: canavanine biosynthesis

1. RXN-3443, EC 1.2.1.3
   H2O + NAD + Glyceraldehyde3-phosphate <=> NADH + 2 H+ + 3-Phosphoglycerate  (cytosol)
   Genes: KAJ8689677.1 or KAJ8689691.1 or KAJ8689692.1 or KAJ8693843.1 or KAJ8696414.1 or KAJ8696415.1 or KAJ8698209.1
Subsystem: Entner-Doudoroff pathway III (semi-phosphorylative)

1. RXN-4142, EC 1.2.1.3
   Fatty-Aldehydes + H2O + NAD => Fatty-Acids + NADH + 2 H+  (cytosol)
   Genes: KAJ8689677.1 or KAJ8689691.1 or KAJ8689692.1 or KAJ8693843.1 or KAJ8696414.1 or KAJ8696415.1 or KAJ8698209.1
Subsystem: fatty acid alpha-oxidation I

1. RXN-5424, EC 1.1.1.1
   (1R)-1-(1H-indol-3-yl)ethane-1,2-diol + NAD <=> 3-Indoleglycolaldehyde + NADH + H+  (cytosol)
   Genes: KAJ8693668.1 or KAJ8699141.1 or KAJ8699142.1
2. RXN-5444, EC 1.1.1.1
   2-hydroxy-1-(1H-indol-3-yl)ethanone + NAD <=> (indol-3-yl)glyoxal + NADH + H+  (cytosol)
   Genes: KAJ8693668.1 or KAJ8699141.1 or KAJ8699142.1
Subsystem: L-tryptophan degradation V (side chain pathway)

1. RXN-6382, EC 1.2.1.3
   H2O + 3-Aminopropanal + NAD(P)+ => 2 H+ + beta-Alanine + NADH-P-OR-NOP  (cytosol)
   Genes: KAJ8689677.1 or KAJ8689691.1 or KAJ8689692.1 or KAJ8693843.1 or KAJ8696414.1 or KAJ8696415.1 or KAJ8698209.1
2. RXN-6382, EC 1.2.1.3
   H2O + NADP + 3-Aminopropanal <=> NADPH + 2 H+ + beta-Alanine  (cytosol)
   Genes: KAJ8689677.1 or KAJ8689691.1 or KAJ8689692.1 or KAJ8693843.1 or KAJ8696414.1 or KAJ8696415.1 or KAJ8698209.1
Subsystem: beta-alanine biosynthesis I

1. RXN-6601, EC 2.3.2.2
   GSH + Amino-Acids-20 => Cys-Gly + 5-L-GLUTAMYL-L-AMINO-ACID  (cytosol)
   Genes: KAJ8696190.1 or KAJ8702418.1
Subsystem: gamma-glutamyl cycle

1. RXN-7001, EC 2.4.2.1
   Arsenate + Purine-Ribonucleosides => ribose-1-arsenate + Purine-Bases  (cytosol)
   Genes: KAJ8700870.1
Subsystem: arsenate detoxification I (glutaredoxin)

1. RXN-7643, EC 4.1.1.1, 4.1.1.72
   H+ + 3-Methyl-2-oxobutanoate => 2-methylpropionaldehyde + CO2  (cytosol)
   Genes: KAJ8691499.1
2. RXN-7657, EC 1.1.1.1
   Isobutyl alcohol + NAD <=> NADH + H+ + 2-methylpropionaldehyde  (cytosol)
   Genes: KAJ8693668.1 or KAJ8699141.1 or KAJ8699142.1
Subsystem: L-valine degradation II

1. D-sorbitol 2-dehydrogenase, EC 1.1.1.124, 1.1.1.138, 1.1.1.14
   NAD + Sorbitol <=> NADH + H+ + keto-D-fructose  (cytosol)
   Genes: KAJ8689868.1 or KAJ8690497.1 or KAJ8691863.1 or KAJ8691864.1 or KAJ8691865.1 or KAJ8692751.1 or KAJ8693696.1 or KAJ8696895.1 or KAJ8697016.1 or KAJ8701420.1 or KAJ8701421.1 or KAJ8702976.1 or KAJ8702977.1 or KAJ8702978.1 or KAJ8703261.1 or KAJ8703262.1
Subsystem: D-sorbitol degradation I

1. RXN-7694, EC 1.1.1.1
   2-methyl butanol-1 + NAD <=> 2-Methylbutanal + NADH + H+  (cytosol)
   Genes: KAJ8693668.1 or KAJ8699141.1 or KAJ8699142.1
Subsystem: L-isoleucine degradation II

1. RXN-7706, EC 1.1.1.1
   3-hydroxypropyl methyl sulfide + NAD <=> MTAL + NADH + H+  (cytosol)
   Genes: KAJ8693668.1 or KAJ8699141.1 or KAJ8699142.1
Subsystem: L-methionine degradation III

1. RXN-8630, EC 1.14.14.1
   Acetone + O2 + Reduced-Flavoproteins => Acetol + H2O + H+ + Oxidized-Flavoproteins  (cytosol)
   Genes: KAJ8702959.1
Subsystem: acetone degradation I (to methylglyoxal)

1. RXN-8748, EC 3.1.3.1
   ethylphosphate + H2O => Phosphate + Ethanol  (cytosol)
   Genes: KAJ8692534.1 or KAJ8700102.1 or KAJ8700230.1
Subsystem: diethylphosphate degradation

1. RXN-8872, EC 1.14.14.1
   p-Hydroxybenzaldehyde + O2 + Reduced-Flavoproteins => H2O + H+ + Protocatechualdehyde + Oxidized-Flavoproteins  (cytosol)
   Genes: KAJ8702959.1
Subsystem: vanillin biosynthesis I

1. RXN-9157, EC 2.3.2.2
   L-Hypoglycin + GSH <=> Hypoglycine B + Cys-Gly  (cytosol)
   Genes: KAJ8696190.1 or KAJ8702418.1
Subsystem: hypoglycin biosynthesis

1. RXN-9490, EC 1.1.1.353
   2-[(2S,3S)-2,4,6,8-tetrahydroxy-5,10-dioxo-5,10-dihydroanthra[2,3-b]furan-3-yl]ethyl acetate + NADPH <=> (3S)-4-hydroxy-3-[1,3,6,8-tetrahydroxy-9,10-dioxo-9,10-dihydroanthracen-2-yl]butyl acetate + NADP  (cytosol)
   Genes: KAJ8696212.1 or KAJ8696213.1 or KAJ8699427.1 or KAJ8699442.1
Subsystem: versicolorin B biosynthesis

1. 3-oxo-petroslinoyl-[acyl-carrier protein] reductase, EC 1.1.1.100
   R-3-hydroxypetroselinoyl-ACPs + NADP => 3-oxo-petroselinoyl-ACPs + NADPH  (cytosol)
   Genes: KAJ8691843.1 or KAJ8699194.1 or KAJ8699195.1 or KAJ8699196.1 or KAJ8699197.1 or KAJ8702453.1 or KAJ8703359.1
Subsystem: petroselinate biosynthesis

1. RXN-9673, EC 6.2.1.3
   ATP + CoA + Linoleate => Linoleoyl-CoA + PPi + AMP + H+  (cytosol)
   Genes: KAJ8690565.1
Subsystem: gamma-linolenate biosynthesis II (animals)

1. RXN-9758, EC 1.2.1.3
   3-dimethylsulfoniopropanal + H2O + NAD <=> DMSP + NADH + 2 H+  (cytosol)
   Genes: KAJ8689677.1 or KAJ8689691.1 or KAJ8689692.1 or KAJ8693843.1 or KAJ8696414.1 or KAJ8696415.1 or KAJ8698209.1
Subsystem: dimethylsulfoniopropanoate biosynthesis I (Wollastonia)

1. 4-chlorosalicylate monooxygenase, EC 1.14.13.1
   4-chlorosalicylate + NADH + O2 + 2 H+ => 4-Chlorocatechol + H2O + NAD + CO2  (cytosol)
   Genes: KAJ8689035.1 or KAJ8691791.1 or KAJ8695670.1 or KAJ8696388.1 or KAJ8702122.1
2. 5-chlorosalicylate 1-monooxygenase, EC 1.14.13.1
   5-chlorosalicylate + NADH + O2 + 2 H+ => H2O + NAD + CO2 + 4-Chlorocatechol  (cytosol)
   Genes: KAJ8689035.1 or KAJ8691791.1 or KAJ8695670.1 or KAJ8696388.1 or KAJ8702122.1
Subsystem: chlorosalicylate degradation

1. dihydrolipoyl acetyltransferase, EC 2.3.1.12
   Pyruvate-dehydrogenase-dihydrolipoate + Acetyl-CoA => Pyruvate-dehydrogenase-acetylDHlipoyl + CoA  (cytosol)
   Genes: KAJ8699391.1 or KAJ8702755.1
Subsystem: superpathway of acetyl-CoA biosynthesis

1. dihydrolipoyllysine-residue succinyltransferase, EC 2.3.1.61
   Oxo-glutarate-dehydrogenase-DH-lipoyl + Succinyl-CoA => Oxo-glutarate-dehydro-suc-DH-lipoyl + CoA  (cytosol)
   Genes: KAJ8693751.1
Subsystem: 2-oxoglutarate decarboxylation to succinyl-CoA

1. RXN0-2142, EC 1.1.1.100
   O-[S-3-oxo-(5Z-dodecenoylpantetheine)-4'-phosphoryl]-L-serine residue + NADPH => O-[S-(3R)-hydroxy-(5Z)-dodecenoylpantetheine-4'-phosphoryl]-L-serine residue + NADP  (cytosol)
   Genes: KAJ8691843.1 or KAJ8699194.1 or KAJ8699195.1 or KAJ8699196.1 or KAJ8699197.1 or KAJ8702453.1 or KAJ8703359.1
Subsystem: superpathway of unsaturated fatty acids biosynthesis (E. coli)

1. 3-methylbutanoyl-CoA:(acceptor) oxidoreductase, EC 1.3.8.-, 1.3.8.4
   H+ + Isovaleryl-CoA + ETF-Oxidized => Dimethylacryloyl-CoA + ETF-Reduced  (cytosol)
   Genes: KAJ8700084.1
Subsystem: L-leucine degradation I

1. RXN0-5055, EC 6.4.1.2
   Acetyl-CoA + Carboxybiotin-BCCP => Malonyl-CoA + BCCP-dimers  (cytosol)
   Genes: KAJ8695159.1
Subsystem: superpathway of fatty acid biosynthesis initiation (E. coli)

1. RXN0-5226, EC 3.2.1.52
   N-acetyl-beta-D-glucosamine(anhydrous)-N-acetylmuramate + H2O => (2R)-2-{[(1R,2S,3R,4R,5R)-4-acetamido-2-hydroxy-6,8-dioxabicyclo[3.2.1]oct-3-yl]oxy}propanoate + N-Acetyl-beta-D-glucosamine  (cytosol)
   Genes: KAJ8690263.1 or KAJ8690264.1 or KAJ8691872.1
Subsystem: anhydromuropeptides recycling II

1. tRNA dimethylallyltransferase, EC 2.5.1.75
   DMAPP + tRNA-Holder => tRNA-Containing-6Isopentenyladenosine + PPi  (cytosol)
   Genes: KAJ8699646.1
2. rxn41166, EC 2.5.1.75
   16S -rRNA adenine + DMAPP => 2-methylthio-N-dimethylallyladenosine37 in tRNA + PPi + H+  (cytosol)
   Genes: KAJ8699646.1
Subsystem: cis-zeatin biosynthesis

1. RXN66-1, EC 1.11.1.6
   H2O2 + Ethanol => 2 H2O + Acetaldehyde  (cytosol)
   Genes: KAJ8697450.1
Subsystem: ethanol degradation IV

1. RXN66-146, EC 1.14.14.1
   Nicotine + O2 + Reduced-Flavoproteins => 2'-hydroxynicotine + H2O + H+ + Oxidized-Flavoproteins  (cytosol)
   Genes: KAJ8702959.1
2. RXN66-61, EC 1.14.14.1
   Nicotine + Reduced-Flavoproteins => (S)-1-(methylene-11C)-2-(3-pyridinyl)pyrrolidinium + 5 H+ + Oxidized-Flavoproteins  (cytosol)
   Genes: KAJ8702959.1
Subsystem: nicotine degradation IV

1. RXN66-181, EC 1.14.14.1
   Bupropion + O2 + Reduced-Flavoproteins => hydroxybupropion + H2O + H+ + Oxidized-Flavoproteins  (cytosol)
   Genes: KAJ8702959.1
Subsystem: bupropion degradation

1. RXN66-319, EC 1.1.1.270
   5alpha-cholesta-8,24-dien-3-one + NADPH + H+ <=> NADP + Zymosterol  (cytosol)
   Genes: KAJ8697777.1
Subsystem: superpathway of ergosterol biosynthesis I

1. leukotriene-C4 gamma-glutamyl transferase, EC 2.3.2.2
   Leukotriene C4 + Amino-Acids-20 => LTD4 + 5-L-GLUTAMYL-L-AMINO-ACID  (cytosol)
   Genes: KAJ8696190.1 or KAJ8702418.1
Subsystem: leukotriene biosynthesis

1. NADPH-thioredoxin reductase, EC 1.8.1.9
   NADP + Red-Thioredoxin => NADPH + H+ + Ox-Thioredoxin  (cytosol)
   Genes: KAJ8703292.1
Subsystem: thioredoxin pathway

1. RXN-13443, EC 1.1.1.100
   (5Z,8Z,11Z,14Z,17Z)-3-oxodocosa-5,8,11,14,17-pentaenoyl-CoA + H+ + NADH-P-OR-NOP => (3R)-hydroxy-(7Z,10Z,13Z,16Z,19Z)-docosapentaenoyl-CoA + NAD(P)+  (cytosol)
   Genes: KAJ8691843.1 or KAJ8699194.1 or KAJ8699195.1 or KAJ8699196.1 or KAJ8699197.1 or KAJ8702453.1 or KAJ8703359.1
Subsystem: docosahexaenoate biosynthesis I (lower eukaryotes)

1. Amylomaltase (maltopentaose), EC 1.11.1.13, 1.16.3.-, 2.4.1.25
   (2S)-2-hydroxy-2-methylbutanenitrile + UDP-glucose <=> UDP + Lotaustralin  (cytosol)
   Genes: KAJ8694795.1 or KAJ8699131.1 or KAJ8703301.1
Subsystem: lotaustralin biosynthesis

1. RXN-13673, EC 2.5.1.18
   (2E)-4-hydroxynon-2-enal + GSH <=> (glutathion-S-yl)-4-hydroxy-2-nonenal  (cytosol)
   Genes: KAJ8691863.1 or KAJ8691864.1 or KAJ8691865.1 or KAJ8693696.1 or KAJ8697016.1 or KAJ8701420.1 or KAJ8701421.1 or KAJ8703261.1 or KAJ8703262.1
Subsystem: 4-hydroxy-2-nonenal detoxification

1. versicolorone:NADP+ oxidoreductase, EC 1.1.1.353
   (2S)-versicolorone + NADP <=> (2S,3S)-2,4,6-trihydroxy-5,10-dioxo-3-(3-oxobutyl)-2,3,5,10-tetrahydroanthra[2,3-b]furan-8-olate + NADPH  (cytosol)
   Genes: KAJ8696212.1 or KAJ8696213.1 or KAJ8699427.1 or KAJ8699442.1
Subsystem: Aflatoxin biosynthesis

1. ATP:L-threonyl,bicarbonate adenylyltransferase, EC 2.7.7.87
   ATP + L-Threonine + H2CO3 => (L-threonylcarbamoyl)adenylate + H2O + PPi + H+  (cytosol)
   Genes: KAJ8698285.1
Subsystem: N6-L-threonylcarbamoyladenosine37-modified tRNA biosynthesis

1. rxn40622, EC 2.3.1.51
   1-Acyl-sn-glycerol 3-phosphate + cis-octadec-9-enoyl-coa <=> CoA + (2R)-2,3-bis[(9Z)-octadec-9-enoyloxy]propyl phosphate  (cytosol)
   Genes: KAJ8697769.1
Subsystem: phosphatidate biosynthesis (yeast)

1. rxn40704, EC 2.3.1.23
   (12R)-hydroxy-(9Z)-octadecenoyl-CoA + 1-Acyl-sn-glycero-3-phosphocholines => 1-acyl-2-[(R)-12-hydroxyoleoyl]-sn-glycero-3-phosphocholine + CoA  (cytosol)
   Genes: KAJ8697769.1
Subsystem: ricinoleate biosynthesis

1. rxn40710, EC 3.2.1.21
   H2O + Lotaustralin <=> D-Glucose + (2R)-2-Hydroxy-2-methylbutanenitrile  (cytosol)
   Genes: KAJ8688778.1 or KAJ8690707.1 or KAJ8690708.1 or KAJ8690892.1 or KAJ8693335.1 or KAJ8693472.1 or KAJ8697292.1 or KAJ8697509.1 or KAJ8698579.1 or KAJ8698580.1 or KAJ8699058.1 or KAJ8699131.1 or KAJ8699666.1 or KAJ8701148.1 or KAJ8701149.1 or KAJ8702868.1 or KAJ8703539.1
Subsystem: lotaustralin degradation

1. rxn41127, EC 3.2.1.26, 3.2.1.48
   H2O + Sucrose <=> D-Glucose + FRUCTOSE  (cytosol)
   Genes: KAJ8701505.1
Subsystem: sucrose degradation III (sucrose invertase)

1. rxn41730, EC 1.8.1.7
   NADPH + H+ => NADP + 2 GSH  (cytosol)
   Genes: KAJ8699409.1
Subsystem: glutathione-peroxide redox reactions

1. rxn41914, EC 6.2.1.1
   Isovaleric acid + ATP + CoA => PPi + AMP + H+ + Isovaleryl-CoA  (cytosol)
   Genes: KAJ8701058.1
Subsystem: lupulone and humulone biosynthesis

1. type III pantothenate kinase, EC 2.7.1.33
   ADP + H+ => ATP + PAN  (cytosol)
   Genes: KAJ8702065.1
Subsystem: superpathway of coenzyme A biosynthesis III (mammals)

1. rxn42278, EC 1.14.11.8
   O2 + 2-Oxoglutarate + N6,N6,N6-Trimethyl-L-lysine => CO2 + Succinate  (cytosol)
   Genes: KAJ8692812.1
Subsystem: L-carnitine biosynthesis

1. hexanoyl-CoA dehydrogenase, EC 1.3.8.7
   H+ + Hexanoyl-CoA + ETF-Oxidized => (2E)-Hexenoyl-CoA + ETF-Reduced  (cytosol)
   Genes: KAJ8692632.1
Subsystem: oleate beta-oxidation

1. rxn42371, EC 3.1.1.29
   H2O + Charged-CYS-tRNAs => H+ + L-Cysteine + CYS-tRNAs  (cytosol)
   Genes: KAJ8692351.1
Subsystem: L-cysteine biosynthesis II (tRNA-dependent)

1. rxn43077, EC 1.3.1.38
   E-phytenoyl-CoA + NADPH + H+ <=> Phytanoyl-CoA + NADP  (cytosol)
   Genes: KAJ8692308.1
Subsystem: phytol degradation

1. rxn43715, EC 1.2.1.67
   H2O + Protocatechualdehyde + NAD(P)+ => 2 H+ + Protocatechuate + NADH-P-OR-NOP  (cytosol)
   Genes: KAJ8694356.1 or KAJ8703549.1
Subsystem: trans-caffeate degradation (aerobic)

1. rxn43869, EC 2.1.2.2
   GAR + FORMYL-THF-GLU-N => H+ + N-Formyl-GAR + H4PteGlun  (cytosol)
   Genes: KAJ8691829.1 or KAJ8701509.1
Subsystem: superpathway of tetrahydrofolate biosynthesis and salvage

1. rxn43912, EC 3.1.1.5
   1-(9Z)-octadecenoyl-sn-glycero-3-phosphoethanolamine zwitterion + H2O <=> H+ + Oleate + Glycerophosphoethanolamine  (cytosol)
   Genes: KAJ8702052.1
Subsystem: phospholipid remodeling (phosphatidylethanolamine, yeast)

1. rxn46358, EC 2.1.1.314
   2-(3-Carboxy-3-aminopropyl)-L-histidine + 4 S-Adenosyl-L-methionine => 4 S-Adenosyl-homocysteine + 3 H+ + Diphthine-methyl-ester-EF2  (cytosol)
   Genes: KAJ8697077.1
2. rxn44006, EC 3.1.1.97
   Diphthine-methyl-ester-EF2 + H2O => H+ + Methanol + 2-[(3S)-3-carboxylato-3-(trimethylammonio)propyl]-L-histidine residue  (cytosol)
   Genes: KAJ8702608.1
Subsystem: diphthamide biosynthesis II (eukaryotes)

1. rxn45528, EC 1.8.5.1
   L-Ascorbate + H+ => 2 GSH + Dehydroascorbate  (cytosol)
   Genes: KAJ8693696.1
Subsystem: ascorbate glutathione cycle

1. rxn46550, EC 2.7.1.25
   ADP + H+ => ATP + APS  (cytosol)
   Genes: KAJ8696487.1
Subsystem: sulfate activation for sulfonation

1. rxn46861, EC 6.3.4.3
   ATP + Formate + H4PteGlun => ADP + Phosphate  (cytosol)
   Genes: KAJ8700142.1
Subsystem: reductive acetyl coenzyme A pathway I (homoacetogenic bacteria)